NAD de novo biosynthesis III in an organism or community that the file does not name
Subsystem of filtered-Reactions.tbl (DriesClose/Validation-PaRMMoSaHN), a genome-scale metabolic model of an organism or community that the file does not name. It holds 3 reactions and 2 genes.

1. ATP:nicotinamide-nucleotide adenylyltransferase (rxn00105_c0), EC 2.7.7.18
   ATP + Nicotinamide ribonucleotide <=> PPi + NAD  (cytosol)
   Genes: EABAIN_05880

2. ATP:nicotinamide-nucleotide adenylyltransferase (rxn02155_c0), EC 2.7.7.18
   ATP + Nicotinate ribonucleotide <=> PPi + Deamido-NAD  (cytosol)
   Genes: EABAIN_05880

3. deamido-NAD+:ammonia ligase (AMP-forming) (rxn00138_c0), EC 6.3.1.5
   ATP + NH3 + Deamido-NAD => PPi + 2 H+ + NAD + AMP  (cytosol)
   Genes: EABAIN_05900

Genes: EABAIN_05880, EABAIN_05900